Cardiolipin Biosynthesis CL(16:1(9Z)/16:1(9Z)/16:1(9Z)/16:1(9Z)) (SMP0083918, PW084936)

Organism: Caenorhabditis elegans
Category: Metabolic

Reactions and transport:
1. NADH + Dihydroxyacetone phosphate + Hydrogen Ion => NAD + Glycerol 3-phosphate; catalysed by Glycerol-3-phosphate dehydrogenase [NAD(+)], cytoplasmic (gpdh-2)
2. Palmitoleyl-CoA + Glycerol 3-phosphate => Coenzyme A + LPA(16:1(9Z)/0:0); catalysed by Probable glycerol-3-phosphate acyltransferase, mitochondrial (acl-6)
3. LPA(16:1(9Z)/0:0) + Palmitoleyl-CoA => Coenzyme A + PA(16:1(9Z)/16:1(9Z)); catalysed by Putative 1-acyl-sn-glycerol-3-phosphate acyltransferase acl-1 (acl-1)
4. Transport: PA(16:1(9Z)/16:1(9Z)) [Mitochondrial Outer Membrane] => PA(16:1(9Z)/16:1(9Z)) [Mitochondrial Inner Membrane]
5. Cytidine triphosphate + PA(16:1(9Z)/16:1(9Z)) => CDP-DG(16:1(9Z)/16:1(9Z)) + Pyrophosphate; catalysed by Phosphatidate cytidylyltransferase (cdgs-1); EC 2.7.7.41
6. CDP-DG(16:1(9Z)/16:1(9Z)) + Glycerol 3-phosphate => Cytidine monophosphate + PGP(16:1(9Z)/16:1(9Z)); catalysed by CDP-diacylglycerol--glycerol-3-phosphate 3-phosphatidyltransferase (pgs-1); EC 2.7.8.5
7. PGP(16:1(9Z)/16:1(9Z)) + Water => PG(16:1(9Z)/16:1(9Z)) + Phosphate; catalysed by Uncharacterized protein (F13D11.3)
8. PG(16:1(9Z)/16:1(9Z)) + CDP-DG(16:1(9Z)/16:1(9Z)) => Cytidine monophosphate + CL(16:1(9Z)/16:1(9Z)/16:1(9Z)/16:1(9Z)); catalysed by Probable cardiolipin synthase (CMP-forming) (crls-1)

Linked pathways:
Glycolysis via Dihydroxyacetone phosphate

Proteins:
Probable glycerol-3-phosphate dehydrogenase 2 (gpdh-2, P34517); Probable cardiolipin synthase (CMP-forming) (crls-1, O01916); Uncharacterized protein (F13D11.3, Q19388); CDP-diacylglycerol--glycerol-3-phosphate 3-phosphatidyltransferase (pgs-1, Q9BL79); Phosphatidate cytidylyltransferase (cdgs-1, P53439); Putative 1-acyl-sn-glycerol-3-phosphate acyltransferase acl-1 (acl-1, Q93841); Probable glycerol-3-phosphate acyltransferase, mitochondrial (acl-6, Q22949)

Metabolites:
CDP-DG(16:1(9Z)/16:1(9Z)); CL(16:1(9Z)/16:1(9Z)/16:1(9Z)/16:1(9Z)); Coenzyme A; Cytidine monophosphate; Cytidine triphosphate; Dihydroxyacetone phosphate; Glycerol 3-phosphate; Hydrogen Ion; LPA(16:1(9Z)/0:0); NAD; NADH; PA(16:1(9Z)/16:1(9Z)); PG(16:1(9Z)/16:1(9Z)); PGP(16:1(9Z)/16:1(9Z)); Palmitoleyl-CoA; Phosphate; Pyrophosphate; Water

Description:
Cardiolipin (CL) is an important component of the inner mitochondrial membrane where it constitutes about 20% of the total lipid composition. It is essential for the optimal function of numerous enzymes that are involved in mitochondrial energy metabolism (Wikipedia). Cardiolipin biosynthesis occurs mainly in the mitochondria, but there also exists an alternative synthesis route for CDP-diacylglycerol that takes place in the endoplasmic reticulum. This second route may supplement this pathway. All membrane-localized enzymes are coloured dark green in the image. First, dihydroxyacetone phosphate (or glycerone phosphate) from glycolysis is used by the cytosolic enzyme glycerol-3-phosphate dehydrogenase [NAD(+)] to synthesize sn-glycerol 3-phosphate. Second, the mitochondrial outer membrane enzyme glycerol-3-phosphate acyltransferase esterifies an acyl-group to the sn-1 position of sn-glycerol 3-phosphate to form 1-acyl-sn-glycerol 3-phosphate (lysophosphatidic acid or LPA). Third, the enzyme 1-acyl-sn-glycerol-3-phosphate acyltransferase converts LPA into phosphatidic acid (PA or 1,2-diacyl-sn-glycerol 3-phosphate) by esterifying an acyl-group to the sn-2 position of the glycerol backbone. PA is then transferred to the inner mitochondrial membrane to continue cardiolipin synthesis. Fourth, magnesium-dependent phosphatidate cytidylyltransferase catalyzes the conversion of PA into CDP-diacylglycerol. Fifth, CDP-diacylglycerol--glycerol-3-phosphate 3-phosphatidyltransferase synthesizes phosphatidylglycerophosphate (PGP). Sixth, phosphatidylglycerophosphatase and protein-tyrosine phosphatase dephosphorylates PGP to form phosphatidylglycerol (PG). Last, cardiolipin synthase catalyzes the synthesis of cardiolipin by transferring a phosphatidyl group from a second CDP-diacylglycerol to PG.